# Oxidative phosphorylation - Vreelandella sp. F11
KEGG pathway vre00190
Organism: Vreelandella sp. F11 (Prokaryotes > Bacteria > other Gammaproteobacteria > Vreelandella)
Projected from a reference pathway through KEGG orthologs, so not all of it need apply to this organism.
Only part of this genome's gene assignments is listed here.
Class: Metabolism > Energy metabolism

## Reactions
  Succinate + Quinone => Fumarate + Hydroquinone. Quinone + Succinate <=> Hydroquinone + Fumarate (R02164, EC 1.3.5.1). Catalysed by succinate dehydrogenase flavoprotein subunit: sdhA (ACFIOZ_06280); succinate dehydrogenase membrane anchor subunit: sdhD (ACFIOZ_06275); succinate dehydrogenase flavoprotein subunit: frdA (ACFIOZ_19075); succinate dehydrogenase subunit C: ACFIOZ_19065; succinate dehydrogenase subunit D: frdD (ACFIOZ_19060).

## Other genes on the map
  ccoN (ACFIOZ_16935): cytochrome c oxidase cbb3-type subunit I [K00404; EC 7.1.1.9]
  ccoO (ACFIOZ_16940): cytochrome c oxidase cbb3-type subunit II [K00405]
  ccoP (ACFIOZ_16950): cytochrome c oxidase cbb3-type subunit III [K00406]
  petA (ACFIOZ_08435): ubiquinol-cytochrome c reductase iron-sulfur subunit [K00411; EC 7.1.1.8]
  ACFIOZ_11735: cytochrome ubiquinol oxidase subunit I [K00425; EC 7.1.1.7]
  cydB (ACFIOZ_11730): cytochrome bd ubiquinol oxidase subunit II [K00426; EC 7.1.1.7]
  ppk1 (ACFIOZ_17275): polyphosphate kinase [K00937; EC 2.7.4.1]
  ppa (ACFIOZ_09860): inorganic pyrophosphatase [K01507; EC 3.6.1.1]
  atpB (ACFIOZ_22005): F-type H+-transporting ATPase subunit a [K02108]
  atpE (ACFIOZ_22000): F-type H+-transporting ATPase subunit c [K02110]
  atpA (ACFIOZ_21985): F-type H+/Na+-transporting ATPase subunit alpha [K02111; EC 7.1.2.2, 7.2.2.1]
  atpD (ACFIOZ_21975): F-type H+/Na+-transporting ATPase subunit beta [K02112; EC 7.1.2.2, 7.2.2.1]
  ACFIOZ_21990: F0F1 ATP synthase subunit delta [K02113]
  atpG (ACFIOZ_21980): F-type H+-transporting ATPase subunit gamma [K02115]
  cyoE (ACFIOZ_05425): heme o synthase [K02257; EC 2.5.1.141]
  cyoE (ACFIOZ_11600): heme o synthase [K02257; EC 2.5.1.141]
  ctaD (ACFIOZ_11635): cytochrome c oxidase subunit I [K02274; EC 7.1.1.9]
  coxB (ACFIOZ_11640): cytochrome c oxidase subunit II [K02275; EC 7.1.1.9]
  coxB (ACFIOZ_13250): cytochrome c oxidase subunit II [K02275; EC 7.1.1.9]
  cyoB (ACFIOZ_05410): cytochrome o ubiquinol oxidase subunit I [K02298; EC 7.1.1.3]
  cyoD (ACFIOZ_05420): cytochrome o ubiquinol oxidase subunit IV [K02300]
  ctaD (ACFIOZ_13245): cytochrome c oxidase subunit I+III [K15408; EC 7.1.1.9]

## Modules complete in this genome
  Cytochrome c oxidase, cbb3-type (M00156)
  Succinate dehydrogenase, prokaryotes (M00149)
  Cytochrome bc1 complex respiratory unit (M00151)
  Cytochrome c oxidase, prokaryotes (M00155)
  F-type ATPase, prokaryotes and chloroplasts (M00157)
